Starch and sucrose metabolism - Synechocystis sp. PCC 6714
KEGG pathway syj00500
Organism: Synechocystis sp. PCC 6714 (Prokaryotes > Bacteria > Cyanobacteriota > Synechocystis)
Derived from the reference map by orthology, which does not show that the pathway is active here.
Class: Metabolism > Carbohydrate metabolism

[Glycogen biosynthesis, glucose-1P => glycogen/starch (module M00854, complete in this genome)]
Step 1: D-Glucose 1-phosphate => UDP-glucose. UTP + D-Glucose 1-phosphate <=> Diphosphate + UDP-glucose (R00289, EC 2.7.7.9). Catalysed by UTP---glucose-1-phosphate uridylyltransferase: D082_18750.
Step 2: UDP-glucose => Amylose. Reaction R00292. No gene is listed for this step.
Step 3: From the substrate of step 1: D-Glucose 1-phosphate => ADP-glucose. ATP + D-Glucose 1-phosphate <=> Diphosphate + ADP-glucose (R00948, EC 2.7.7.27). Catalysed by glucose-1-phosphate adenylyltransferase: glgC (D082_11490).
Step 4: ADP-glucose => Amylose. ADP-glucose + Amylose <=> ADP + Amylose (R02421, EC 2.4.1.21). Catalysed by starch synthase: glgA (D082_20370), glgA (D082_29730).
Step 5: Amylose <=> Starch (R02110, EC 2.4.1.18). Catalysed by 1,4-alpha-glucan branching enzyme: glgB (D082_14070), D082_16430; 1,4-alpha-glucan branching enzyme: D082_10810.

[Glycogen degradation, glycogen => glucose-6P (module M00855, partly present)]
Step 1: Starch => D-Glucose 1-phosphate. Starch + Orthophosphate <=> Amylose + D-Glucose 1-phosphate (R02111, EC 2.4.1.1). Catalysed by glycogen phosphorylase: glgP (D082_00830), glgP (D082_19070); 4-alpha-glucanotransferase: malQ (D082_17230).
Step 2: D-Glucose 1-phosphate <=> D-Glucose 6-phosphate (R08639, EC 5.4.2.2). Catalysed by phosphoglucomutase: pgm (D082_30550).

[Further reactions]
Starch => Maltodextrin. Starch + n H2O <=> (n+1) Maltodextrin (R11261, EC 3.2.1.68). Catalysed by isoamylase: glgX (D082_11150), glgX (D082_17160).
D-Glucose => D-Glucose 6-phosphate. ATP + D-Glucose <=> ADP + D-Glucose 6-phosphate (R00299, EC 2.7.1.2). Catalysed by glucokinase: glk (D082_26850); glucokinase: xylR (D082_25360).
D-Glucose 6-phosphate <=> D-Fructose 6-phosphate (R00771, EC 5.3.1.9). Catalysed by glucose-6-phosphate isomerase: pgi (D082_29530).
Cellobiose => D-Glucose. Cellobiose + H2O <=> 2 D-Glucose (R00306, EC 3.2.1.21). Catalysed by beta-glucosidase: bgl (D082_27040).
Cellulose => Cellodextrin. Cellulose + H2O <=> Cellulose + Cellodextrin (R11307, EC 3.2.1.4). Catalysed by endoglucanase: D082_02970.
Cellodextrin => Cellobiose + D-Glucose. Cellodextrin + (n-2) H2O <=> (n-2) D-Glucose + Cellobiose (R02887, EC 3.2.1.21). Catalysed by beta-glucosidase: bgl.
Cellodextrin <=> Cellobiose (R11308, EC 3.2.1.4). Catalysed by endoglucanase: D082_02970.
Starch <=> Dextrin + Maltose (R02112, EC 3.2.1.133). Catalysed by cyclomaltodextrinase / maltogenic alpha-amylase / neopullulanase: nplT (D082_00540).
Maltose => D-Glucose + Amylose. Amylose + n D-Glucose <=> n Maltose (R05196, EC 2.4.1.25). Catalysed by 4-alpha-glucanotransferase: malQ.
Cyclomaltodextrin => Maltodextrin. Cyclomaltodextrin + H2O <=> Maltodextrin (R03122, EC 3.2.1.54). Catalysed by cyclomaltodextrinase / maltogenic alpha-amylase / neopullulanase: nplT.
Maltodextrin => Maltose. Maltodextrin + H2O <=> Maltose (R11262, EC 3.2.1.133). Catalysed by cyclomaltodextrinase / maltogenic alpha-amylase / neopullulanase: nplT.
UDP-glucose => Sucrose 6'-phosphate. UDP-glucose + D-Fructose 6-phosphate <=> UDP + Sucrose 6'-phosphate (R00766, EC 2.4.1.14). Catalysed by sucrose-phosphate synthase: spsA (D082_07330).
Sucrose 6'-phosphate => Sucrose. Sucrose 6'-phosphate + H2O <=> Sucrose + Orthophosphate (R00805, EC 3.1.3.24). Catalysed by sucrose-6-phosphatase: D082_32810.
D-Fructose => D-Fructose 6-phosphate. ATP + D-Fructose <=> ADP + D-Fructose 6-phosphate (R00760, EC 2.7.1.4). Catalysed by fructokinase: cscK (D082_10680).
beta-D-Glucoside => D-Glucose. beta-D-Glucoside + H2O <=> D-Glucose + ROH (R03527, EC 3.2.1.21). Catalysed by beta-glucosidase: bgl.

[Modules complete in this genome]
Glycogen biosynthesis, glucose-1P => glycogen/starch (M00854)
